A KEGG organism pathway
Organism: Aurantivibrio infirmus 4NH20-0068
Projected from a reference pathway through KEGG orthologs, so not all of it need apply to this organism.
Only part of this genome's gene assignments is listed here.

Reactions
* Pyruvate => (S)-2-Acetolactate. (S)-2-Acetolactate + CO2 <=> 2 Pyruvate (R00226, EC 2.2.1.6). Catalysed by acetolactate synthase I/III small subunit: ilvN_1 (NBRC116181_05650).
* 2-Oxobutanoate => (S)-2-Aceto-2-hydroxybutanoate. Pyruvate + 2-Oxobutanoate <=> (S)-2-Aceto-2-hydroxybutanoate + CO2 (R08648, EC 2.2.1.6). Catalysed by acetolactate synthase I/III small subunit: ilvN_1.
* N-Acetyl-L-glutamate => N-Acetyl-L-glutamate 5-phosphate. ATP + N-Acetyl-L-glutamate <=> ADP + N-Acetyl-L-glutamate 5-phosphate (R02649, EC 2.7.2.8). Catalysed by acetylglutamate kinase: argB (NBRC116181_35370).
* Citrate => cis-Aconitate. Citrate <=> cis-Aconitate + H2O (R01325, EC 4.2.1.3). Catalysed by aconitate hydratase 2 / 2-methylisocitrate dehydratase: acnB (NBRC116181_19570).
* cis-Aconitate => Isocitrate. Isocitrate <=> cis-Aconitate + H2O (R01900, EC 4.2.1.3). Catalysed by aconitate hydratase 2 / 2-methylisocitrate dehydratase: acnB.
* Citrate <=> Isocitrate (R01324, EC 4.2.1.3). Catalysed by aconitate hydratase 2 / 2-methylisocitrate dehydratase: acnB.
* 2-Oxoglutarate => Succinyl-CoA. 2-Oxoglutarate + CoA + NAD+ <=> Succinyl-CoA + CO2 + NADH + H+ (R08549, EC 1.2.1.105). Catalysed by dihydrolipoyl dehydrogenase: lpdA (NBRC116181_14180).
* 2-Oxoadipate => Glutaryl-CoA. 2-Oxoadipate + CoA + NAD+ <=> Glutaryl-CoA + CO2 + NADH + H+ (R01933, EC 1.2.1.-). Catalysed by dihydrolipoyl dehydrogenase: lpdA.
* Pyruvate => Acetyl-CoA. Pyruvate + CoA + NAD+ <=> Acetyl-CoA + CO2 + NADH + H+ (R00209, EC 1.2.1.104). Catalysed by dihydrolipoyl dehydrogenase: lpdA.
* 3-Methyl-2-oxobutanoic acid => 2-Methylpropanoyl-CoA. 3-Methyl-2-oxobutanoic acid + CoA + NAD+ <=> 2-Methylpropanoyl-CoA + CO2 + NADH + H+ (R01210, EC 1.2.1.25). Catalysed by dihydrolipoyl dehydrogenase: lpdA.
* (S)-3-Methyl-2-oxopentanoic acid => (S)-2-Methylbutanoyl-CoA. (S)-3-Methyl-2-oxopentanoic acid + CoA + NAD+ <=> (S)-2-Methylbutanoyl-CoA + CO2 + NADH + H+ (R03171, EC 1.2.1.25). Catalysed by dihydrolipoyl dehydrogenase: lpdA.
* 4-Methyl-2-oxopentanoate => 3-Methylbutanoyl-CoA. 4-Methyl-2-oxopentanoate + CoA + NAD+ <=> 3-Methylbutanoyl-CoA + CO2 + NADH + H+ (R01651, EC 1.2.1.25). Catalysed by dihydrolipoyl dehydrogenase: lpdA.

The pathway described above: 2-Oxocarboxylic acid metabolism - Aurantivibrio infirmus 4NH20-0068
KEGG pathway aif01210
Class: Pathway map
